The Consensus Genome-Scale Metabolic Model of Yeast (hongzhonglu/digital_cell_course): Alanine, aspartate and glutamate metabolism
Organism: Saccharomyces cerevisiae S288C
14 reactions and 16 genes.

reaction | equation | compartment | EC | gene rule | PMID
r_0012: 1-pyrroline-5-carboxylate dehydrogenase | 1-pyrroline-5-carboxylate + 2 H2O + NAD → H+ + L-glutamate + NADH | mitochondrion | 1.2.1.88 | PUT2 [YHR037W] | 387737
r_0217: aspartate transaminase | L-glutamate + oxaloacetate → 2-oxoglutarate + L-aspartate | mitochondrion | 2.6.1.1 | AAT1 [YKL106W] | 1482685
r_0674: L-alanine transaminase | 2-oxoglutarate + L-alanine ⇌ L-glutamate + pyruvate | mitochondrion | 2.6.1.2 | ALT1 [YLR089C] | -
r_0156: alanine glyoxylate aminotransferase | glyoxylate + L-alanine → L-glycine + pyruvate | cytoplasm | 2.6.1.44 | AGX1 [YFL030W] | -
r_0216: aspartate transaminase | 2-oxoglutarate + L-aspartate ⇌ L-glutamate + oxaloacetate | cytoplasm | 2.6.1.1 | AAT2 [YLR027C] | 1859361
r_0469: glutamate decarboxylase | H+ + L-glutamate → CO2 + gamma-aminobutyrate | cytoplasm | 4.1.1.15 | GAD1 [YMR250W] | 11031268
r_0068: 4-aminobutyrate transaminase | 2-oxoglutarate + gamma-aminobutyrate → L-glutamate + succinic semialdehyde | cytoplasm | 2.6.1.19 | UGA1 [YGR019W] | 10590462
r_0476: glutamine synthetase | ammonium + ATP + L-glutamate → ADP + H+ + L-glutamine + phosphate | cytoplasm | 6.3.1.2 | GLN1 [YPR035W] | 9611819
r_0211: asparagine synthase (glutamine-hydrolysing) | ATP + H2O + L-aspartate + L-glutamine → AMP + diphosphate + H+ + L-asparagine + L-glutamate | cytoplasm | 6.3.5.4 | ASN2 [YGR124W] or ASN1 [YPR145W] | 9881155
r_0472: glutamate synthase (NADH2) | 2-oxoglutarate + H+ + L-glutamine + NADH → 2 L-glutamate + NAD | cytoplasm | 1.4.1.14 | GLT1 [YDL171C] | 9657994
r_0475: glutaminase | H2O + L-glutamine → ammonium + L-glutamate | cytoplasm | - | SNO3 [YFL060C] or SNO2 [YNL334C] | 3309138
r_1023: succinate-semialdehyde dehydrogenase (NADP) | H2O + NADP(+) + succinic semialdehyde → 2 H+ + NADPH + succinate | cytoplasm | 1.2.1.16 | UGA2 [YBR006W] | 11031268
r_0218: aspartate transaminase | 2-oxoglutarate + L-aspartate ⇌ L-glutamate + oxaloacetate | peroxisome | 2.6.1.1 | AAT2 [YLR027C] | 9288922
r_0471: glutamate dehydrogenase (NADP) | 2-oxoglutarate + ammonium + H+ + NADPH → H2O + L-glutamate + NADP(+) | cytoplasm | 1.4.1.4 | GDH3 [YAL062W] or GDH1 [YOR375C] | -